A KEGG organism pathway
Organism: Campylobacter jejuni subsp. jejuni 00-2425 (Prokaryotes > Bacteria > Campylobacterota > Campylobacter)
Genes are placed on KEGG's reference pathway by orthology. The organism may not use every step.

Reaction sequence 1
(1) IMP => Xanthosine 5'-phosphate. IMP + NAD+ + H2O <=> Xanthosine 5'-phosphate + NADH + H+ (R01130, EC 1.1.1.205). Catalysed by IMP dehydrogenase: N135_01094.
(2) Xanthosine 5'-phosphate => GMP. ATP + Xanthosine 5'-phosphate + Ammonia <=> AMP + Diphosphate + GMP (R01230, EC 6.3.5.2). Catalysed by GMP synthase (glutamine-hydrolysing): guaA (N135_01281). Alternatively: ATP + Xanthosine 5'-phosphate + L-Glutamine + H2O <=> AMP + Diphosphate + GMP + L-Glutamate (R01231, EC 6.3.5.2). Catalysed by GMP synthase (glutamine-hydrolysing): guaA.
(3) GMP <=> GDP. ATP + GMP <=> ADP + GDP (R00332, EC 2.7.4.8). Catalysed by guanylate kinase: N135_01211.
(4) GDP <=> GTP. ATP + GDP <=> ADP + GTP (R00330, EC 2.7.4.6). Catalysed by nucleoside-diphosphate kinase: N135_00378.

Reaction sequence 2
(1) IMP => N6-(1,2-Dicarboxyethyl)-AMP. GTP + IMP + L-Aspartate <=> GDP + Orthophosphate + N6-(1,2-Dicarboxyethyl)-AMP (R01135, EC 6.3.4.4). Catalysed by adenylosuccinate synthase: N135_01589.
(2) N6-(1,2-Dicarboxyethyl)-AMP => AMP. N6-(1,2-Dicarboxyethyl)-AMP <=> Fumarate + AMP (R01083, EC 4.3.2.2). Catalysed by adenylosuccinate lyase: N135_00023.
(3) AMP <=> ADP. ATP + AMP <=> 2 ADP (R00127, EC 2.7.4.3). Catalysed by adenylate kinase: N135_00691.
(4) ADP <=> ATP. ATP + NDP <=> ADP + Nucleoside triphosphate (R00331, EC 2.7.4.6). Catalysed by nucleoside-diphosphate kinase: N135_00378.

Reaction sequence 3
(1) ADP => dADP. dADP + Thioredoxin disulfide + H2O <=> Thioredoxin + ADP (R02017, EC 1.17.4.1). Catalysed by ribonucleoside-diphosphate reductase alpha chain: N135_00024; ribonucleoside-diphosphate reductase beta chain: N135_00174.
(2) dADP <=> dATP. ATP + dADP <=> ADP + dATP (R01137, EC 2.7.4.6). Catalysed by nucleoside-diphosphate kinase: N135_00378.
(3) New starting compound: GDP => dGDP. dGDP + Thioredoxin disulfide + H2O <=> GDP + Thioredoxin (R02019, EC 1.17.4.1). Catalysed by ribonucleoside-diphosphate reductase alpha chain: N135_00024; ribonucleoside-diphosphate reductase beta chain: N135_00174.
(4) dGDP <=> dGTP. ATP + dGDP <=> ADP + dGTP (R01857, EC 2.7.4.6). Catalysed by nucleoside-diphosphate kinase: N135_00378.
(5) New starting compound: CDP => dCDP. dCDP + Thioredoxin disulfide + H2O <=> Thioredoxin + CDP (R02024, EC 1.17.4.1). Catalysed by ribonucleoside-diphosphate reductase alpha chain: N135_00024; ribonucleoside-diphosphate reductase beta chain: N135_00174.
(6) dCDP => dCTP. ATP + dCDP <=> ADP + dCTP (R02326, EC 2.7.4.6). Catalysed by nucleoside-diphosphate kinase: N135_00378.
(7) New starting compound: UDP => dUDP. dUDP + Thioredoxin disulfide + H2O <=> Thioredoxin + UDP (R02018, EC 1.17.4.1). Catalysed by ribonucleoside-diphosphate reductase alpha chain: N135_00024; ribonucleoside-diphosphate reductase beta chain: N135_00174.
(8) dUDP => dUTP. ATP + dUDP <=> ADP + dUTP (R02331, EC 2.7.4.6). Catalysed by nucleoside-diphosphate kinase: N135_00378.

Reaction sequence 4 (genes listed for only part of it)
(1) 5-Phospho-alpha-D-ribose 1-diphosphate + L-Glutamine => 5-Phosphoribosylamine. 5-Phosphoribosylamine + Diphosphate + L-Glutamate <=> L-Glutamine + 5-Phospho-alpha-D-ribose 1-diphosphate + H2O (R01072, EC 2.4.2.14). Catalysed by amidophosphoribosyltransferase: N135_00202.
(2) 5-Phosphoribosylamine => 5'-Phosphoribosylglycinamide. ATP + 5-Phosphoribosylamine + Glycine <=> ADP + Orthophosphate + 5'-Phosphoribosylglycinamide (R04144, EC 6.3.4.13). Catalysed by phosphoribosylamine---glycine ligase: N135_01283.
(3) 5'-Phosphoribosylglycinamide => 5'-Phosphoribosyl-N-formylglycinamide. 10-Formyltetrahydrofolate + 5'-Phosphoribosylglycinamide <=> Tetrahydrofolate + 5'-Phosphoribosyl-N-formylglycinamide (R04325, EC 2.1.2.2). Catalysed by phosphoribosylglycinamide formyltransferase 1: N135_00211.
(4) 5'-Phosphoribosyl-N-formylglycinamide => 2-(Formamido)-N1-(5'-phosphoribosyl)acetamidine. ATP + 5'-Phosphoribosyl-N-formylglycinamide + L-Glutamine + H2O <=> ADP + Orthophosphate + 2-(Formamido)-N1-(5'-phosphoribosyl)acetamidine + L-Glutamate (R04463, EC 6.3.5.3). Catalysed by phosphoribosylformylglycinamidine synthase subunit PurS: N135_00563; phosphoribosylformylglycinamidine synthase subunit PurQ / glutaminase: N135_00564; phosphoribosylformylglycinamidine synthase subunit PurL: N135_00996.
(5) 2-(Formamido)-N1-(5'-phosphoribosyl)acetamidine => Aminoimidazole ribotide. ATP + 2-(Formamido)-N1-(5'-phosphoribosyl)acetamidine <=> ADP + Orthophosphate + Aminoimidazole ribotide (R04208, EC 6.3.3.1). Catalysed by phosphoribosylformylglycinamidine cyclo-ligase: N135_01616.
(6) Aminoimidazole ribotide => 5-Carboxyamino-1-(5-phospho-D-ribosyl)imidazole. Reaction R07404. No gene is listed for this step.
(7) 5-Carboxyamino-1-(5-phospho-D-ribosyl)imidazole <=> 1-(5-Phospho-D-ribosyl)-5-amino-4-imidazolecarboxylate (R07405, EC 5.4.99.18). Catalysed by 5-(carboxyamino)imidazole ribonucleotide mutase: N135_00750.
(8) 1-(5-Phospho-D-ribosyl)-5-amino-4-imidazolecarboxylate <=> 1-(5'-Phosphoribosyl)-5-amino-4-(N-succinocarboxamide)-imidazole. ATP + 1-(5-Phospho-D-ribosyl)-5-amino-4-imidazolecarboxylate + L-Aspartate <=> ADP + Orthophosphate + 1-(5'-Phosphoribosyl)-5-amino-4-(N-succinocarboxamide)-imidazole (R04591, EC 6.3.2.6). Catalysed by phosphoribosylaminoimidazole-succinocarboxamide synthase: N135_00562.
(9) 1-(5'-Phosphoribosyl)-5-amino-4-(N-succinocarboxamide)-imidazole <=> 1-(5'-Phosphoribosyl)-5-amino-4-imidazolecarboxamide. 1-(5'-Phosphoribosyl)-5-amino-4-(N-succinocarboxamide)-imidazole <=> Fumarate + 1-(5'-Phosphoribosyl)-5-amino-4-imidazolecarboxamide (R04559, EC 4.3.2.2). Catalysed by adenylosuccinate lyase: N135_00023.
(10) 1-(5'-Phosphoribosyl)-5-amino-4-imidazolecarboxamide => 1-(5'-Phosphoribosyl)-5-formamido-4-imidazolecarboxamide. 10-Formyltetrahydrofolate + 1-(5'-Phosphoribosyl)-5-amino-4-imidazolecarboxamide <=> Tetrahydrofolate + 1-(5'-Phosphoribosyl)-5-formamido-4-imidazolecarboxamide (R04560, EC 2.1.2.3). Catalysed by phosphoribosylaminoimidazolecarboxamide formyltransferase / IMP cyclohydrolase: N135_00994.
(11) 1-(5'-Phosphoribosyl)-5-formamido-4-imidazolecarboxamide <=> IMP. IMP + H2O <=> 1-(5'-Phosphoribosyl)-5-formamido-4-imidazolecarboxamide (R01127, EC 3.5.4.10). Catalysed by phosphoribosylaminoimidazolecarboxamide formyltransferase / IMP cyclohydrolase: N135_00994.

Reaction sequence 5 (genes listed for only part of it)
(1) AMP => IMP. Reaction R00181. No gene is listed for this step.
(2) IMP => Inosine. IMP + H2O <=> Inosine + Orthophosphate (R01126, EC 3.1.3.5). Catalysed by 5'/3'-nucleotidase: N135_00283.
(3) From the substrate of step 1: AMP => Adenosine. AMP + H2O <=> Adenosine + Orthophosphate (R00183, EC 3.1.3.5). Catalysed by 5'/3'-nucleotidase: N135_00283.
(4) Adenosine => Inosine. Adenosine + H2O <=> Inosine + Ammonia (R01560, EC 3.5.4.4). Catalysed by purine-nucleoside/S-methyl-5'-thioadenosine phosphorylase / adenosine deaminase: N135_01249.
(5) Inosine <=> Hypoxanthine. Inosine + Orthophosphate <=> Hypoxanthine + alpha-D-Ribose 1-phosphate (R01863, EC 2.4.2.1). Catalysed by purine-nucleoside/S-methyl-5'-thioadenosine phosphorylase / adenosine deaminase: N135_01249.
(6) Hypoxanthine => Xanthine. Reaction R01768 or R01769. No gene is listed for this step.
(7) Xanthine => Urate. Reaction R02103 or R02107. No gene is listed for this step.

Reaction sequence 6 (genes listed for only part of it)
(1) GMP => Guanosine. GMP + H2O <=> Guanosine + Orthophosphate (R01227, EC 3.1.3.5). Catalysed by 5'/3'-nucleotidase: N135_00283.
(2) Guanosine <=> Guanine. Guanosine + Orthophosphate <=> Guanine + alpha-D-Ribose 1-phosphate (R02147, EC 2.4.2.1). Catalysed by purine-nucleoside/S-methyl-5'-thioadenosine phosphorylase / adenosine deaminase: N135_01249.
(3) Guanine => Xanthine. Reaction R01676. No gene is listed for this step.
(4) Xanthine => Urate. Reaction R02103 or R02107. No gene is listed for this step.

Further reactions
* 5-Hydroxyisourate => 5-Hydroxy-2-oxo-4-ureido-2,5-dihydro-1H-imidazole-5-carboxylate. 5-Hydroxyisourate + H2O <=> 5-Hydroxy-2-oxo-4-ureido-2,5-dihydro-1H-imidazole-5-carboxylate (R06601, EC 3.5.2.17). Catalysed by 5-hydroxyisourate hydrolase: N135_00763.
* D-Ribose 5-phosphate => 5-Phospho-alpha-D-ribose 1-diphosphate. ATP + D-Ribose 5-phosphate <=> AMP + 5-Phospho-alpha-D-ribose 1-diphosphate (R01049, EC 2.7.6.1). Catalysed by ribose-phosphate pyrophosphokinase: N135_00955.
* 1-(5'-Phosphoribosyl)-5-amino-4-imidazolecarboxamide <=> 5-Amino-4-imidazolecarboxyamide. 1-(5'-Phosphoribosyl)-5-amino-4-imidazolecarboxamide + Diphosphate <=> 5-Amino-4-imidazolecarboxyamide + 5-Phospho-alpha-D-ribose 1-diphosphate (R04378, EC 2.4.2.7). Catalysed by adenine phosphoribosyltransferase: N135_00964.
* dAMP <=> dADP. ATP + dAMP <=> ADP + dADP (R01547, EC 2.7.4.3). Catalysed by adenylate kinase: N135_00691.
* dAMP <=> Deoxyadenosine. dAMP + H2O <=> Deoxyadenosine + Orthophosphate (R02088, EC 3.1.3.5). Catalysed by 5'/3'-nucleotidase: N135_00283.
* AMP <=> Adenine. AMP + Diphosphate <=> Adenine + 5-Phospho-alpha-D-ribose 1-diphosphate (R00190, EC 2.4.2.7). Catalysed by adenine phosphoribosyltransferase: N135_00964.
* Adenosine <=> Adenine. Adenosine + Orthophosphate <=> Adenine + alpha-D-Ribose 1-phosphate (R01561, EC 2.4.2.1). Catalysed by purine-nucleoside/S-methyl-5'-thioadenosine phosphorylase / adenosine deaminase: N135_01249.
* Xanthine => Xanthosine 5'-phosphate. Xanthosine 5'-phosphate + Diphosphate <=> Xanthine + 5-Phospho-alpha-D-ribose 1-diphosphate (R02142, EC 2.4.2.22). Catalysed by xanthine phosphoribosyltransferase: N135_01458.
* Xanthosine 5'-phosphate => Xanthosine. Xanthosine 5'-phosphate + H2O <=> Xanthosine + Orthophosphate (R02719, EC 3.1.3.5). Catalysed by 5'/3'-nucleotidase: N135_00283.
* ADP => P1,P4-Bis(5'-adenosyl)tetraphosphate. ADP + ATP <=> Orthophosphate + P1,P4-Bis(5'-adenosyl)tetraphosphate (R00126, EC 2.7.7.53). Catalysed by ATP adenylyltransferase: N135_00550.
* Guanine => GMP. GMP + Diphosphate <=> Guanine + 5-Phospho-alpha-D-ribose 1-diphosphate (R01229, EC 2.4.2.22). Catalysed by xanthine phosphoribosyltransferase: N135_01458.
* dGTP => dGMP. dGTP + H2O <=> dGMP + Diphosphate (R01855, EC 3.6.1.-). Catalysed by XTP/dITP diphosphohydrolase: N135_01462.
* dGMP <=> Deoxyguanosine. dGMP + H2O <=> Deoxyguanosine + Orthophosphate (R01968, EC 3.1.3.5). Catalysed by 5'/3'-nucleotidase: N135_00283.
* dGMP <=> dGDP. ATP + dGMP <=> ADP + dGDP (R02090, EC 2.7.4.8). Catalysed by guanylate kinase: N135_01211.
* N6-Succino-2-amino-2'-deoxyadenylate => dZMP. N6-Succino-2-amino-2'-deoxyadenylate <=> dZMP + Fumarate (R12851, EC 4.3.2.2). Catalysed by adenylosuccinate lyase: N135_00023.
* dZMP => dZDP. dZMP + ATP <=> dZDP + ADP (R12852, EC 2.7.4.8). Catalysed by guanylate kinase: N135_01211.
* dZDP => dZTP. dZDP + ATP <=> dZTP + ADP (R12853, EC 2.7.4.6). Catalysed by nucleoside-diphosphate kinase: N135_00378.
* GTP => Guanosine 3'-diphosphate 5'-triphosphate. ATP + GTP <=> AMP + Guanosine 3'-diphosphate 5'-triphosphate (R00429, EC 2.7.6.5). Catalysed by GTP diphosphokinase / guanosine-3',5'-bis(diphosphate) 3'-diphosphatase: N135_01305.
* Guanosine 3'-diphosphate 5'-triphosphate <=> Guanosine 3',5'-bis(diphosphate). Guanosine 3'-diphosphate 5'-triphosphate + H2O <=> Guanosine 3',5'-bis(diphosphate) + Orthophosphate (R03409, EC 3.6.1.11, 3.6.1.40). Catalysed by exopolyphosphatase / guanosine-5'-triphosphate,3'-diphosphate pyrophosphatase: N135_00398, N135_01270.
* Guanosine 3',5'-bis(diphosphate) <=> GDP. Guanosine 3',5'-bis(diphosphate) + H2O <=> GDP + Diphosphate (R00336, EC 3.1.7.2). Catalysed by GTP diphosphokinase / guanosine-3',5'-bis(diphosphate) 3'-diphosphatase: N135_01305.
* IDP <=> ITP. ATP + IDP <=> ADP + ITP (R00722, EC 2.7.4.6). Catalysed by nucleoside-diphosphate kinase: N135_00378.
* ITP => IMP. ITP + H2O <=> IMP + Diphosphate (R00720, EC 3.6.1.66). Catalysed by XTP/dITP diphosphohydrolase: N135_01462.
* alpha-D-Ribose 1-phosphate <=> D-Ribose 5-phosphate (R01057, EC 5.4.2.2). Catalysed by phosphomannomutase / phosphoglucomutase: N135_01496.
* XTP => Xanthosine 5'-phosphate. XTP + H2O <=> Xanthosine 5'-phosphate + Diphosphate (R02720, EC 3.6.1.66). Catalysed by XTP/dITP diphosphohydrolase: N135_01462.
* dIDP <=> dITP. ATP + dIDP <=> ADP + dITP (R03530, EC 2.7.4.6). Catalysed by nucleoside-diphosphate kinase: N135_00378.
* dITP => 2'-Deoxyinosine 5'-phosphate. dITP + H2O <=> 2'-Deoxyinosine 5'-phosphate + Diphosphate (R03531, EC 3.6.1.66). Catalysed by XTP/dITP diphosphohydrolase: N135_01462.
* 3'-AMP => Adenosine. 3'-AMP + H2O <=> Adenosine + Orthophosphate (R01562, EC 3.1.3.6). Catalysed by 5'/3'-nucleotidase: N135_00283.
* Guanosine 3'-phosphate => Guanosine. Guanosine 3'-phosphate + H2O <=> Guanosine + Orthophosphate (R02148, EC 3.1.3.6). Catalysed by 5'/3'-nucleotidase: N135_00283.
* Sulfate => Adenylyl sulfate. ATP + Sulfate <=> Diphosphate + Adenylyl sulfate (R00529, EC 2.7.7.4). Catalysed by sulfate adenylyltransferase: N135_01691.
* Adenylyl sulfate => P1,P4-Bis(5'-adenosyl)tetraphosphate. Adenylyl sulfate + ATP <=> Sulfate + P1,P4-Bis(5'-adenosyl)tetraphosphate (R01618, EC 2.7.7.53). Catalysed by ATP adenylyltransferase: N135_00550.

This pathway is Purine metabolism - Campylobacter jejuni subsp. jejuni 00-2425.
KEGG pathway cjei00230
Class: Metabolism > Nucleotide metabolism

Modules complete in this genome
* Adenine ribonucleotide biosynthesis, IMP => ADP,ATP (M00049)
* Guanine ribonucleotide biosynthesis, IMP => GDP,GTP (M00050)
* Deoxyribonucleotide biosynthesis, ADP/GDP/CDP/UDP => dATP/dGTP/dCTP/dUTP (M00053)
* PRPP biosynthesis, ribose-5P => PRPP (M00005)
